Cell Wall/Membrane/Envelope Metabolism in an organism or community that the file does not name
Subsystem of SRR9220127.asm1 (Gibbons-Lab/2021_microbiome_course_data), a genome-scale metabolic model of an organism or community that the file does not name. It holds 3 reactions and 3 genes.
The model file names no subsystems; reactions are grouped by the subsystem or pathway that their identifiers have in BiGG, VMH, KEGG or MetaCyc, so a group may be only a fragment of its pathway.

1. Myo-inositol 1-phosphatase
   H2O + 1D-myo-Inositol 1-phosphate => Myo-Inositol + Phosphate  (cytosol)
   Genes: k141_648_259

2. UDP-N-acetylglucosamine diphosphorylase
   N-Acetyl-D-glucosamine 1-phosphate + UTP + H+ => Diphosphate + UDP-N-acetyl-D-glucosamine  (cytosol)
   Genes: k141_388_69

3. UDP-N-acetylglucosamine 1-carboxyvinyltransferase
   Phosphoenolpyruvate + UDP-N-acetyl-D-glucosamine => Phosphate + UDP-N-acetyl-3-O-(1-carboxyvinyl)-D-glucosamine  (cytosol)
   Genes: k141_729_217